Two-component system - Yersinia pseudotuberculosis PA3606
KEGG pathway ypf02020
Organism: Yersinia pseudotuberculosis PA3606 (Prokaryotes > Bacteria > Enterobacteria > Yersinia)
Projected from a reference pathway through KEGG orthologs, so not all of it need apply to this organism.
Class: Environmental Information Processing > Signal transduction

[Interactions and regulation (reference wiring, genes placed by orthology)]
* Orthophosphate is linked to phoR (relation type not given).
* phoR activates phoB and phoP by phosphorylation.
* phoB induces expression of BZ19_1579 [ALP].
* phoP induces expression of BZ19_1579 [ALP].
* Nitrate/Nitrite is linked to BZ19_1303 [narX] (relation type not given).
* Magnesium cation is linked to BZ19_1804 [phoQ] (relation type not given).
* BZ19_1804 [phoQ] activates phoP by phosphorylation.
* phoP induces expression of BZ19_1557 [pagO].
* Polymyxin B is linked to BZ19_1804 [phoQ] (relation type not given).
* Potassium cation is linked to BZ19_3246 [envZ] (relation type not given).
* BZ19_3246 [envZ] activates ompR by phosphorylation.
* ompR induces expression of ompC and BZ19_845 [ompF].
* D-Glucose 6-phosphate is linked to BZ19_3336 [uhpC] (relation type not given).
* BZ19_3336 [uhpC] activates BZ19_3337 [uhpB].
* BZ19_3337 [uhpB] activates uhpA by phosphorylation.
* BZ19_1589 [rstB] activates BZ19_1588 [rstA] by phosphorylation.
* cpxA activates cpxR by phosphorylation.
* cpxR induces expression of BZ19_99 [degP] and BZ19_2942 [mzrA].
* BZ19_2942 [mzrA] activates BZ19_3246 [envZ].
* BZ19_2517 [creC] activates BZ19_2518 [creB] by phosphorylation.
* D-Glucose is linked to the complex of BZ19_655 [rcsC] + BZ19_2354 [rcsF] (relation type not given).
* The complex of BZ19_655 [rcsC] + BZ19_2354 [rcsF] activates BZ19_657 [rcsD] by phosphorylation.
* BZ19_657 [rcsD] activates rcsB by phosphorylation.
* csrA induces expression of BZ19_100 [barA].
* BZ19_100 [barA] activates BZ19_1164 [uvrY] by phosphorylation.
* Fe3+ is linked to BZ19_3943 [basS] (relation type not given).
* BZ19_3943 [basS] activates BZ19_3944 [basR] by phosphorylation.
* BZ19_3944 [basR] induces expression of BZ19_1695 [arnB].
* Copper is linked to BZ19_1342 [cusS] (relation type not given).
* BZ19_1342 [cusS] activates BZ19_1343 [cusR] by phosphorylation.
* BZ19_2187 [baeS] activates BZ19_2188 [baeR] by phosphorylation.
* BZ19_2188 [baeR] induces expression of BZ19_2186 [mdtD] and BZ19_2134 [acrD].
* BZ19_2188 [baeR] represses expression of BZ19_2183 [mdtA], BZ19_2184 [mdtB] and BZ19_2185 [mdtC].
* Potassium cation activates BZ19_2290 [kdpD].
* BZ19_2290 [kdpD] activates BZ19_2291 [kdpE] by phosphorylation.
* BZ19_2291 [kdpE] induces expression of kdpA, kdpB and kdpC.
* Ubiquinone/Menaquinone/2-Demethylmenaquinone inhibits BZ19_2958 [arcB].
* BZ19_2958 [arcB] activates BZ19_4104 [arcA] by phosphorylation.
* glnD activates glnB.
* glnB activates BZ19_3473 [glnL].
* BZ19_3473 [glnL] activates ntrC by phosphorylation.
* ntrC induces expression of glnA.
* Zinc cation/Lead is linked to BZ19_602 [zraS] (relation type not given).
* BZ19_602 [zraS] activates BZ19_603 [zraR] by phosphorylation.
* BZ19_603 [zraR] induces expression of zraP.
* Nitrogen is linked to BZ19_3473 [glnL] (relation type not given).
* BZ19_2244 [glrK] activates the complex of BZ19_2242 [glrR] + rpoN by phosphorylation.
* The complex of BZ19_1772 [cheA] + BZ19_1793 [aer] group (BZ19_1793 [aer], BZ19_1768 [tsr], BZ19_2431 [tsr], BZ19_3382 [tar], BZ19_1779 [trg], BZ19_1767 [tap], BZ19_1914 [mcp], BZ19_668 [mcp]) + BZ19_1771 [cheW] activates cheY and BZ19_1765 [cheB] by phosphorylation.
* BZ19_1765 [cheB] inhibits BZ19_1793 [aer] group by demethylation.
* cheR activates BZ19_1793 [aer] group by methylation.
* BZ19_3783 [ssrA] activates BZ19_3782 [ssrB] by phosphorylation.
* BZ19_3782 [ssrB] induces expression of BZ19_3783 [ssrA] and BZ19_3782 [ssrB].
* flgM inhibits BZ19_2724 [fliA]/BZ19_1142 [fliA].

[Genes]
* phoR (BZ19_275): phosphate regulon sensor kinase PhoR [K07636; EC 2.7.13.3]
* phoB (BZ19_274): phosphate regulon transcriptional regulatory protein PhoB [K07657]
* phoP (BZ19_2101): alkaline phosphatase synthesis transcriptional regulatory protein phoP [K07658]
* BZ19_1579: alkaline phosphatase family protein [K01077; EC 3.1.3.1]
* pstS (BZ19_3432): phosphate ABC transporter, phosphate-binding protein PstS [K02040]
* pstS (BZ19_276): phosphate ABC transporter, phosphate-binding protein PstS [K02040]
* BZ19_1804: HAMP domain protein [K07637; EC 2.7.13.3]
* phoP (BZ19_1803): alkaline phosphatase synthesis transcriptional regulatory protein phoP [K07660]
* BZ19_1557: eamA-like transporter family protein [K07790]
* BZ19_3246: HAMP domain protein [K07638; EC 2.7.13.3]
* ompR (BZ19_3247): transcriptional regulatory protein ompR [K07659]
* ompC (BZ19_660): outer membrane protein C [K09475]
* BZ19_845: gram-negative porin family protein [K09476]
* cpxA (BZ19_3530): sensor protein CpxA [K07640; EC 2.7.13.3]
* cpxR (BZ19_3531): transcriptional regulatory protein CpxR [K07662]
* BZ19_2942: hypothetical protein [K25864]
* BZ19_1589: HAMP domain protein [K07639; EC 2.7.13.3]
* BZ19_1588: hypothetical protein [K07661]
* BZ19_99: peptidase Do family protein [K04771; EC 3.4.21.107]
* BZ19_2517: HAMP domain protein [K07641; EC 2.7.13.3]
* BZ19_2518: hypothetical protein [K07663]
* BZ19_2187: HAMP domain protein [K07642; EC 2.7.13.3]
* BZ19_2188: response regulator [K07664]
* BZ19_2183: efflux transporter, RND family, MFP subunit [K07799]
* BZ19_2184: acrB/AcrD/AcrF family protein [K07788]
* BZ19_2185: acrB/AcrD/AcrF family protein [K07789]
* BZ19_2186: drug resistance MFS transporter, drug:H+ antiporter-2 family protein [K18326]
* BZ19_2134: RND transporter, hydrophobe/amphiphile efflux-1 family protein [K18324]
* BZ19_3943: HAMP domain protein [K07643; EC 2.7.13.3]
* BZ19_3944: hypothetical protein [K07771]
* BZ19_1695: beta-eliminating lyase family protein [K07806; EC 2.6.1.87]
* BZ19_1342: heavy metal sensor kinase family protein [K07644; EC 2.7.13.3]
* BZ19_1343: response regulator [K07665]
* BZ19_1776: flagellar transcriptional activator family protein [K02403]
* BZ19_1775: flagellar transcriptional activator family protein [K02402]
* BZ19_2730: hypothetical protein [K02406]
* BZ19_2731: hypothetical protein [K02406]
* BZ19_1141: hypothetical protein [K02406]
* BZ19_2724: RNA polymerase sigma factor, FliA/WhiG family protein [K02405]
* BZ19_1142: RNA polymerase sigma factor, FliA/WhiG family protein [K02405]
* motA (BZ19_2723): flagellar motor stator protein MotA [K02556]
* motA (BZ19_1774): flagellar motor stator protein MotA [K02556]
* BZ19_2290: universal stress family protein [K07646; EC 2.7.13.3]
* BZ19_2291: hypothetical protein [K07667]
* kdpA (BZ19_2287): K+-transporting ATPase, A subunit [K01546]
* kdpB (BZ19_2288): K+-transporting ATPase, B subunit [K01547; EC 7.2.2.6]
* kdpC (BZ19_2289): K+-transporting ATPase, C subunit [K01548]
* BZ19_2958: sensory box protein [K07648; EC 2.7.13.3]
* BZ19_4104: hypothetical protein [K07773]
* dnaA (BZ19_3414): chromosomal replication initiator protein DnaA [K02313]
* BZ19_193: transporter, anaerobic C4-dicarboxylate uptake family protein [K07792]
* BZ19_964: malic enzyme, NAD binding domain protein [K00027; EC 1.1.1.38]
* BZ19_1303: histidine kinase family protein [K07673; EC 2.7.13.3]
* BZ19_2132: bacterial regulatory s, luxR family protein [K07685]
* frdA (BZ19_3884): fumarate reductase, flavoprotein subunit [K00244; EC 1.3.5.1]
* BZ19_3883: succinate dehydrogenase and fumarate reductase iron-sulfur family protein [K00245; EC 1.3.5.1]
* frdC (BZ19_3882): fumarate reductase subunit C [K00246]
* frdD (BZ19_3881): fumarate reductase subunit D [K00247]
* BZ19_3336: phosphoglycerate transporter family protein [K07783]
* BZ19_3337: histidine kinase family protein [K07675; EC 2.7.13.3]
* uhpA (BZ19_3338): transcriptional regulatory protein uhpA [K07686]
* BZ19_1026: bacterial regulatory s, luxR family protein [K20264]
* BZ19_2354: putative protein rcsF [K06080]
* BZ19_655: rcsC Alpha-Beta-Loop family protein [K07677; EC 2.7.13.3]
* BZ19_657: hpt domain protein [K07676; EC 2.7.13.3]
* rcsB (BZ19_656): rcsB protein [K07687]
* BZ19_100: HAMP domain protein [K07678; EC 2.7.13.3]
* BZ19_1164: bacterial regulatory s, luxR family protein [K07689]
* csrA (BZ19_174): carbon storage regulator [K03563]
* BZ19_1268: hpt domain protein [K07679; EC 2.7.13.3]
* BZ19_1269: bacterial regulatory s, luxR family protein [K07688]
* BZ19_1746: spore Coat Protein U domain protein [K27078]
* BZ19_1750: spore Coat Protein U domain protein [K27078]
* BZ19_1747: spore Coat Protein U domain protein [K27078]
* BZ19_1745: spore Coat Protein U domain protein [K27078]
* BZ19_1733: hypothetical protein [K07346]
* BZ19_1748: hypothetical protein [K07346]
* BZ19_3617: hypothetical protein [K07346]
* BZ19_743: hypothetical protein [K07347]
* BZ19_1735: hypothetical protein [K07347]
* BZ19_1265: hypothetical protein [K07347]
* BZ19_1749: outer membrane usher family protein [K07347]
* BZ19_2032: hypothetical protein [K07347]
* BZ19_3616: hypothetical protein [K07347]
* BZ19_2779: SAF domain protein [K02279]
* BZ19_2780: bacterial type II and III secretion system family protein [K02280]
* BZ19_2782: hypothetical protein [K02282]
* BZ19_2783: ATP synthase alpha/beta family, nucleotide-binding domain protein [K02283; EC 7.4.2.8]
* BZ19_2784: type II secretion system (T2SS), F family protein [K12510]
* BZ19_2785: type II secretion system (T2SS), F family protein [K12511]
* glnD (BZ19_2383): protein-P-II uridylyltransferase [K00990; EC 2.7.7.59]
* glnB (BZ19_2240): nitrogen regulatory protein P-II [K04751]
* BZ19_3473: PAS fold family protein [K07708; EC 2.7.13.3]
* ntrC (BZ19_3472): nitrogen regulation protein NR [K07712]
* glnA (BZ19_3474): glutamine synthetase, type I [K01915; EC 6.3.1.2]
* BZ19_602: sensory box protein [K07709; EC 2.7.13.3]
* BZ19_603: bacterial regulatory, Fis family protein [K07713]
* zraP (BZ19_601): zinc resistance-associated domain protein [K07803]
* dctA (BZ19_3320): aerobic C4-dicarboxylate transport protein [K11103]
* rpoN (BZ19_2985): RNA polymerase sigma-54 factor [K03092]
* BZ19_2244: HAMP domain protein [K07711; EC 2.7.13.3]
* BZ19_2242: AAA domain family protein [K07715]
* cheR (BZ19_1766): chemotaxis protein methyltransferase [K00575; EC 2.1.1.80]
* BZ19_1914: sensory box protein [K03406]
* BZ19_668: methyl-accepting chemotaxis (MCP) signaling domain protein [K03406]
* BZ19_1768: hypothetical protein [K05874]
* BZ19_2431: hypothetical protein [K05874]
* BZ19_3382: methyl-accepting chemotaxis (MCP) signaling domain protein [K05875]
* BZ19_1779: hypothetical protein [K05876]
* BZ19_1767: hypothetical protein [K05877]
* BZ19_1793: sensory box protein [K03776]
* BZ19_1771: cheW-like domain protein [K03408]
* BZ19_1772: signal transducing histidine kinase, homodimeric domain protein [K03407; EC 2.7.13.3]
* cheY (BZ19_1764): chemotaxis protein CheY [K03413]
* BZ19_1765: cheB methylesterase family protein [K03412; EC 3.1.1.61, 3.5.1.44]
* BZ19_3783: hpt domain protein [K14978]
* BZ19_3782: bacterial regulatory s, luxR family protein [K14979]
* BZ19_2755: AAA domain family protein [K10943]
* BZ19_488: ABC transporter family protein [K10004; EC 7.4.2.1]
* BZ19_489: amino ABC transporter, permease, 3-TM region, His/Glu/Gln/Arg/opine family domain protein [K10002]
* BZ19_490: amino ABC transporter, permease, 3-TM region, His/Glu/Gln/Arg/opine family domain protein [K10003]
* BZ19_491: bacterial extracellular solute-binding s, 3 family protein [K10001]
* BZ19_3210: bacterial regulatory s, crp family protein [K10914]
* glsA (BZ19_2567): glutaminase A [K01425; EC 3.5.1.2]
* glsA (BZ19_1283): glutaminase A [K01425; EC 3.5.1.2]
* cydA (BZ19_538): cytochrome d ubiquinol oxidase subunit 1 [K00425; EC 7.1.1.7]
* cydB (BZ19_539): cytochrome d ubiquinol oxidase, subunit II [K00426; EC 7.1.1.7]
* BZ19_540: cyd operon protein YbgT [K00424; EC 7.1.1.7]
* BZ19_1526: type I secretion system ATPase family protein [K12530]
* BZ19_1527: type I secretion membrane fusion, HlyD family protein [K12532]
* BZ19_1528: type I secretion system ATPase family protein [K12531]
* BZ19_2811: type I secretion outer membrane, TolC family protein [K12340]
* BZ19_3628: UDP-N-acetylglucosamine 2-epimerase [K01791; EC 5.1.3.14]
* BZ19_3629: nucleotide sugar dehydrogenase family protein [K02472; EC 1.1.1.336]
* pemA (BZ19_4068): pectinesterase A [K01051; EC 3.1.1.11]
* flgM (BZ19_1098): flagellar biosynthesis anti-sigma factor FlgM [K02398]
* flgM (BZ19_2747): flagellar biosynthesis anti-sigma factor FlgM [K02398]
